Heme synthesis in Homo sapiens
Subsystem of iPSC_DA (opencobra/cobratoolbox), a genome-scale metabolic model of Homo sapiens. It holds 11 reactions and 10 genes.

1. 5-Aminolevulinate Mitochondrial Transport
   5-Amino-4-Oxopentanoate [cytosol] ⇌ 5-Amino-4-Oxopentanoate [mitochondrion]

2. Fe3+ Reduction (Ascorbate)
   L-Ascorbate + 2 Iron (Fe3+) → H+ + Dehydroascorbide + 2 Iron (Fe2+)  (extracellular space)
   Genes: CYBRD1

3. Porphobilinogen Synthase, EC 4.2.1.24
   2 5-Amino-4-Oxopentanoate → 2 H2O + H+ + Porphobilinogen  (cytosol)
   Genes: (ALAD) or (ALAD)

4. Hydroxymethylbilane Synthase, EC 2.5.1.61, 4.3.1.8
   H2O + 4 Porphobilinogen → 4 Ammonium + Hydroxymethylbilane  (cytosol)
   Genes: HMBS

5. Uroporphyrinogen-Iii Synthase, EC 4.2.1.75
   Hydroxymethylbilane → H2O + Uroporphyrinogen Iii  (cytosol)
   Genes: UROS

6. Uroporphyrinogen Decarboxylase (Uroporphyrinogen Iii), EC 4.1.1.37
   4 H+ + Uroporphyrinogen Iii → 4 CO2 + Coproporphyrinogen Iii  (cytosol)
   Genes: UROD

7. Coproporphyrinogen Oxidase (O2 Required), EC 1.3.3.3
   Oxygen + 2 H+ + Coproporphyrinogen Iii → 2 H2O + 2 CO2 + Protoporphyrinogen Ix  (cytosol)
   Genes: CPOX

8. Protoporphyrinogen Ix Mitochondrial Transport
   Protoporphyrinogen Ix [cytosol] ⇌ Protoporphyrinogen Ix [mitochondrion]

9. Protoporphyrinogen Oxidase, Mitochondrial, EC 1.3.3.4
   3 Oxygen + 2 Protoporphyrinogen Ix → 6 H2O + 2 Protoporphyrin  (mitochondrion)
   Genes: PPOX

10. Ferrochelatase, Mitochondrial, EC 4.99.1.1
   Iron (Fe2+) + Protoporphyrin → 2 H+ + Protoheme  (mitochondrion)
   Genes: (FECH) or (FECH)

11. Bilirubin:NAD+ Oxidoreductase
   H+ + NADH + Biliverdin → NAD+ + Bilirubin  (cytosol)
   Genes: BLVRB or BLVRA

Genes: FECH, CYBRD1, PPOX, CPOX, HMBS, ALAD, UROS, UROD, BLVRB, BLVRA